One subsystem of Lactobacillus plantarum subsp. plantarum P-8 (Tjmoutinho/Lactobacillus), a genome-scale metabolic model of Lactiplantibacillus plantarum subsp. plantarum: 3 reactions and 2 genes.
The model file names no subsystems; reactions are grouped by the subsystem or pathway that their identifiers have in BiGG, VMH, KEGG or MetaCyc, so a group may be only a fragment of its pathway.

reaction | equation | compartment | EC | gene rule | PMID
L-3-Aminobutyryl-CoA ammonia-lyase | L-3-Aminobutyryl-CoA <=> NH3 + H+ + Crotonyl-CoA | cytosol | 4.3.1.14 | 767468__SBML_DOT0SBML_DOT__peg_._2274 | -
6-Amino-2-oxohexanoate cyclation | 2-Oxo-6-aminocaproate => H2O + H+ + delta1-Piperideine-2-carboxylate | cytosol | - | - | -
N2-(D-1-carboxylethyl)-L-lysine:NADP+ oxidoreductase (L-lysine-forming) | H2O + NADP + Lysopine <=> NADPH + Pyruvate + L-Lysine + H+ | cytosol | 1.5.1.16 | 767468__SBML_DOT0SBML_DOT__peg_._448 | -

Subsystem: Lysine degradation